Fatty Acid Degradation in an organism or community that the file does not name
Subsystem of iYO844 (felipeg210303/GEMcompare), a genome-scale metabolic model of an organism or community that the file does not name. It holds 5 reactions and 8 genes.
The model file names no subsystems; reactions are grouped by the subsystem or pathway that their identifiers have in BiGG, VMH, KEGG or MetaCyc, so a group may be only a fragment of its pathway.

reaction | equation | compartment | EC | gene rule | PMID
fatty-acid--CoA ligase (tetradecanoate) | atp + coa + ttdca <=> amp + ppi + tdcoa | cytoplasm | - | BG11946 or BG13064 or BG13057 or BG13461 | -
acyl-CoA dehydrogenase (tetradecanoyl-CoA) | nad + tdcoa <=> h + nadh + td2coa | cytoplasm | 1.3.99.3 | BG11239 or BG11321 | -
acyl-CoA dehydrogenase (butanoyl-CoA) | b2coa + h + nadh <=> btcoa + nad | cytoplasm | 1.3.1.44, 1.3.1.9, 1.3.99.2 | BG12080 or BG11321 or BG13461 or BG11239 or BG14022 | -
acyl-CoA dehydrogenase (hexanoyl-CoA) | h + hx2coa + nadh <=> hxcoa + nad | cytoplasm | 1.3.1.44 | BG11321 or BG11239 | -
acyl-CoA dehydrogenase (octanoyl-CoA) | nad + occoa <=> h + nadh + oc2coa | cytoplasm | 1.3.99.3 | BG11321 or BG11239 | -